AGORA 1.03 Anaerofustis stercorihominis DSM 17244: Galactose metabolism
Organism: Anaerofustis stercorihominis DSM 17244
6 reactions and 4 genes.

1. Galactitol-1-phosphate dehydrogenase (GLTPD), EC 1.1.1.251, 1.1.1.
   Galactitol 1-phosphate + Nicotinamide adenine dinucleotide <-> proton + Nicotinamide adenine dinucleotide - reduced + D-Tagatose 6-phosphate  (cytosol)
   Genes: 6666666.58838.peg.1785 or 6666666.58838.peg.1414 or 6666666.58838.peg.1625 or 6666666.58838.peg.1298

2. b-galactosidase (LACZ), EC 3.2.1.108, 3.2.1.23
   Water + Lactose -> D-Galactose + D-glucose  (cytosol)

3. Galactokinase (GALK)
   ATP + D-Galactose -> ADP + (2R,3R,4S,5R,6R)-3,4,5-trihydroxy-6-(hydroxymethyl)oxan-2-yl phosphate + proton  (cytosol)

4. UDPglucose-Hexose-1-Phosphate Uridylyltransferase (UGLT), EC 2.7.7.12
   (2R,3R,4S,5R,6R)-3,4,5-trihydroxy-6-(hydroxymethyl)oxan-2-yl phosphate + UDPglucose <-> D-Glucose 1-phosphate + UDP-D-galactose(2-)  (cytosol)

5. UTP-glucose-1-phosphate uridylyltransferase (irreversible) (GALUi), EC 2.7.7.64, 2.7.7.9
   D-Glucose 1-phosphate + proton + UTP -> Diphosphate + UDPglucose  (cytosol)

6. UDPglucose 4-Epimerase (UDPG4E), EC 5.1.3.2
   UDPglucose <-> UDP-D-galactose(2-)  (cytosol)

Genes: 6666666.58838.peg.1785, 6666666.58838.peg.1414, 6666666.58838.peg.1625, 6666666.58838.peg.1298